metacyc:L-valine degradation I in Pseudomonas putida KT2440
Subsystem of Pseudomonas putida KT2440 merged with RP_model_1_4 (brsynth/rptools), a genome-scale metabolic model of Pseudomonas putida KT2440. It holds 3 reactions and 5 genes.

reaction | equation | compartment | EC | gene rule | PMID
R16FBD0E6 | L-valine + 2-oxoglutarate <=> 3-methyl-2-oxobutanoate + L-glutamate | cytoplasm | 2.6.1.42, 2.6.1.6 | Q88H54_PSEPK | -
R38B7B02C | CoA + 3-methyl-2-oxobutanoate + NAD(+) => NADH + CO2 + 2-methylpropanoyl-CoA | cytoplasm | 1.2.1.25 | Q88EP9_PSEPK and Q88EQ0_PSEPK and Q88EQ1_PSEPK and Q88EQ2_PSEPK | -
RD880C326 | H2O + (2E)-2-methylpropenoyl-CoA => (S)-3-hydroxybutanoyl-CoA | cytoplasm | 4.2.1.17 | - | -